KBase model GCF_000247605.1: Phenylalanine, tyrosine and tryptophan biosynthesis
Organism: Acetobacterium woodii DSM 1030
19 reactions and 18 genes.
The model file names no subsystems; reactions are grouped by the subsystem or pathway that their identifiers have in BiGG, VMH, KEGG or MetaCyc, so a group may be only a fragment of its pathway.

1. Shikimate:NADP+ 3-oxidoreductase, EC 1.1.1.25, 1.1.1.282
   NADP + Shikimate <=> NADPH + H+ + 3-Dehydroshikimate  (cytosol)
   Genes: AWO_RS14130

2. L-arogenate:2-oxoglutarate aminotransferase, EC 2.6.1.57, 2.6.1.78
   Oxaloacetate + Pretyrosine <=> L-Aspartate + Prephenate  (cytosol)
   Genes: AWO_RS07040

3. Prephenate:NAD+ oxidoreductase(decarboxylating), EC 1.3.1.12
   NAD + Prephenate => NADH + CO2 + p-hydroxyphenylpyruvate  (cytosol)
   Genes: AWO_RS03060

4. Prephenate:NADP+ oxidoreductase(decarboxylating), EC 1.3.1.13
   NADP + Prephenate => NADPH + CO2 + p-hydroxyphenylpyruvate  (cytosol)
   Genes: AWO_RS03060

5. prephenate hydro-lyase (decarboxylating; phenylpyruvate-forming), EC 4.2.1.51, 4.2.1.91
   H+ + Prephenate => H2O + CO2 + Phenylpyruvate  (cytosol)
   Genes: AWO_RS13490 and AWO_RS04340

6. Phosphoenolpyruvate:D-erythrose-4-phosphate C-(1-carboxyvinyl)transferase (phosphate hydrolysing, 2-carboxy-2-oxoethyl-forming), EC 2.5.1.54, 4.1.2.15
   H2O + Phosphoenolpyruvate + D-Erythrose4-phosphate => Phosphate + DAHP  (cytosol)
   Genes: AWO_RS03055 and AWO_RS03725

7. 2-Dehydro-3-deoxy-D-arabino-heptonate 7-phosphate phosphate-lyase (cyclyzing), EC 4.2.3.4
   DAHP => Phosphate + 5-Dehydroquinate  (cytosol)
   Genes: AWO_RS13505

8. 3-Dehydroquinate hydro-lyase, EC 4.2.1.10
   5-Dehydroquinate => H2O + 3-Dehydroshikimate  (cytosol)
   Genes: AWO_RS14810

9. ATP:shikimate 3-phosphotransferase, EC 2.7.1.71
   ATP + Shikimate => ADP + H+ + 3-phosphoshikimate  (cytosol)

10. Phosphoenolpyruvate:3-phosphoshikimate 5-O-(1-carboxyvinyl)-transferase, EC 2.5.1.19
   Phosphoenolpyruvate + 3-phosphoshikimate <=> Phosphate + 5-O--1-Carboxyvinyl-3-phosphoshikimate  (cytosol)
   Genes: AWO_RS13500

11. 5-O-(1-Carboxyvinyl)-3-phosphoshikimate phosphate-lyase (chorismate-forming), EC 4.2.3.5
   5-O--1-Carboxyvinyl-3-phosphoshikimate => Phosphate + Chorismate  (cytosol)
   Genes: AWO_RS13495

12. Chorismate pyruvate-lyase (amino-accepting), EC 4.1.3.27
   L-Glutamine + Chorismate => Pyruvate + L-Glutamate + H+ + Anthranilate  (cytosol)
   Genes: AWO_RS10525 and AWO_RS10520

13. N-(5-Phospho-D-ribosyl)anthranilate:pyrophosphate phosphoribosyl-transferase, EC 2.4.2.18
   Anthranilate + PRPP => PPi + H+ + N-5-phosphoribosyl-anthranilate  (cytosol)
   Genes: AWO_RS10515

14. N-(5-Phospho-beta-D-ribosyl)anthranilate ketol-isomerase, EC 5.3.1.24
   N-5-phosphoribosyl-anthranilate <=> 1-(2-carboxyphenylamino)-1-deoxyribulose 5-phosphate  (cytosol)
   Genes: AWO_RS10505

15. 1-(2-Carboxyphenylamino)-1-deoxy-D-ribulose-5-phosphate carboxy-lyase(cyclizing), EC 4.1.1.48
   H+ + 1-(2-carboxyphenylamino)-1-deoxyribulose 5-phosphate => H2O + CO2 + Indoleglycerol phosphate  (cytosol)
   Genes: AWO_RS10510

16. (1S,2R)-1-C-(indol-3-yl)glycerol 3-phosphate D-glyceraldehyde-3-phosphate-lyase, EC 4.1.2.8, 4.2.1.20
   Indoleglycerol phosphate <=> Glyceraldehyde3-phosphate + indol  (cytosol)
   Genes: AWO_RS10495 and AWO_RS10500

17. L-serine hydro-lyase (adding indole; L-tryptophan-forming), EC 4.2.1.122, 4.2.1.20
   L-Serine + indol => H2O + L-Tryptophan  (cytosol)
   Genes: AWO_RS10495 and AWO_RS10500

18. chorismate pyruvate-lyase (amino-accepting; anthranilate-forming), EC 4.1.3.27
   NH3 + Chorismate => H2O + Pyruvate + H+ + Anthranilate  (cytosol)
   Genes: AWO_RS10525 and AWO_RS10520

19. Chorismate pyruvatemutase, EC 5.4.99.5
   Chorismate => Prephenate  (cytosol)

Genes: AWO_RS10495, AWO_RS10500, AWO_RS03060, AWO_RS13505, AWO_RS10525, AWO_RS10520, AWO_RS14130, AWO_RS13490, AWO_RS04340, AWO_RS13495, AWO_RS07040, AWO_RS10505, AWO_RS10515, AWO_RS13500, AWO_RS14810, AWO_RS03055, AWO_RS03725, AWO_RS10510